Organism: Mus musculus
Category: Metabolic
Propagated by homology from PW034428

Steps:
1. NADH + Dihydroxyacetone phosphate + Hydrogen Ion => NAD + Glycerol 3-phosphate; catalysed by Glycerol-3-phosphate dehydrogenase [NAD(+)], cytoplasmic (Gpd1)
2. Nonadecanoyl-CoA + Glycerol 3-phosphate => Coenzyme A + LPA(19:0/0:0); catalysed by Glycerol-3-phosphate acyltransferase 1, mitochondrial (Gpam)
3. Transport: LPA(19:0/0:0) [Mitochondrial Outer Membrane] => LPA(19:0/0:0) [Endoplasmic Reticulum Membrane]
4. Isoheneicosanoyl-CoA + LPA(19:0/0:0) => Coenzyme A + PA(19:0/i-21:0); catalysed by 1-acyl-sn-glycerol-3-phosphate acyltransferase beta (Agpat2)
5. Water + PA(19:0/i-21:0) => DG(19:0/i-21:0/0:0) + Phosphate; catalysed by Phosphatidate phosphatase LPIN1 (Lpin1)
6. Anteisotridecanoyl-CoA + DG(19:0/i-21:0/0:0) => Coenzyme A + TG(19:0/i-21:0/a-13:0); catalysed by Diacylglycerol O-acyltransferase 1 (Dgat1)

Linked pathways:
Glycolysis via Dihydroxyacetone phosphate

Proteins:
Diacylglycerol O-acyltransferase 1 (Dgat1, Q9Z2A7); Glycerol-3-phosphate acyltransferase 1, mitochondrial (Gpam, Q61586); Phosphatidate phosphatase LPIN1 (Lpin1, Q91ZP3); 1-acyl-sn-glycerol-3-phosphate acyltransferase beta (Agpat2, Q8K3K7); Glycerol-3-phosphate dehydrogenase [NAD(+)], cytoplasmic (Gpd1, P13707)

Metabolites:
Anteisotridecanoyl-CoA; Coenzyme A; DG(19:0/i-21:0/0:0); Dihydroxyacetone phosphate; Glycerol 3-phosphate; Hydrogen Ion; Isoheneicosanoyl-CoA; LPA(19:0/0:0); NAD; NADH; Nonadecanoyl-CoA; PA(19:0/i-21:0); Phosphate; TG(19:0/i-21:0/a-13:0); Water

Summary:
A triglyceride (TG, triacylglycerol, TAG, or triacylglyceride) is an ester derived from glycerol and three fatty acids. Triglycerides are the main constituents of body fat in humans and other animals, as well as vegetable fat. They are also present in the blood to enable the bidirectional transference of adipose fat and blood glucose from the liver, and are a major component of human skin oils (Wikipedia). De novo biosynthesis of triglycerides is also known as the phosphatidic acid pathway, and it is mainly associated with the liver and adipose tissue. All membrane-localized enzymes are coloured dark green in the image. First, dihydroxyacetone phosphate (or glycerone phosphate) from glycolysis is used by the cytosolic enzyme glycerol-3-phosphate dehydrogenase [NAD(+)] to synthesize sn-glycerol 3-phosphate. Second, the mitochondrial outer membrane enzyme glycerol-3-phosphate acyltransferase esterifies an acyl-group to the sn-1 position of sn-glycerol 3-phosphate to form 1-acyl-sn-glycerol 3-phosphate (lysophosphatidic acid or LPA). The next three steps are localized to the endoplasmic reticulum membrane. The enzyme 1-acyl-sn-glycerol-3-phosphate acyltransferase converts LPA into phosphatidic acid (1,2-diacyl-sn-glycerol 3-phosphate) by esterifying an acyl-group to the sn-2 position of the glycerol backbone. Next, magnesium-dependent phosphatidate phosphatase catalyzes the conversion of phosphatidic acid into diacylglycerol. Last, the enzyme diacylglycerol O-acyltransferase synthesizes triacylglycerol from diacylglycerol and a fatty acyl-CoA.

References:
PMID 8944226

Pathway: De Novo Triacylglycerol Biosynthesis TG(19:0/i-21:0/a-13:0) (SMP0101720, PW102760)